C_comes_ATCC27758 (cumbof/muODE): UMP biosynthesis I
Organism: an organism or community that the file does not name
8 reactions and 7 genes.

- H2O + 2 ATP + L-Glutamine + H2CO3 → 2 H+ + 2 ADP + Phosphate + L-Glutamate + Carbamoylphosphate in the cytosol. hydrogen-carbonate:L-glutamine amido-ligase (ADP-forming, carbamate-phosphorylating) (EC 6.3.5.5), encoded by (NZ_DS499516_1_10 or NZ_DS499532_1_14) and NZ_DS499532_1_13. KEGG R00575; MetaNetX MNXR96485.
- Carbamoylphosphate + L-Aspartate ⇌ H+ + Phosphate + N-Carbamoyl-L-aspartate in the cytosol. Carbamoyl-phosphate:L-aspartate carbamoyltransferase (EC 2.1.3.2), encoded by NZ_DS499545_1_64. KEGG R01397; MetaNetX MNXR96080.
- H2O + S-Dihydroorotate ⇌ H+ + N-Carbamoyl-L-aspartate in the cytosol. (S)-Dihydroorotate amidohydrolase (EC 3.5.2.3), encoded by NZ_DS499532_1_11. KEGG R01993; MetaNetX MNXR97428.
- 2 ATP + NH3 + H2CO3 → 2 H+ + 2 ADP + Phosphate + Carbamoylphosphate in the cytosol. rxn07456 (EC 6.3.5.5), encoded by (NZ_DS499516_1_10 or NZ_DS499532_1_14) and NZ_DS499532_1_13. KEGG R07641; MetaNetX MNXR96486.
- S-Dihydroorotate + Ubiquinone-8 → Orotate + Ubiquinol-8 in the cytosol. (S)-dihydroorotate:quinone oxidoreductase (EC 1.3.98.1), no gene assigned.
- PRPP + Orotate → H+ + PPi + Orotidylic acid in the cytosol. Orotidine-5'-phosphate:diphosphate phospho-alpha-D-ribosyl-transferase (EC 2.4.2.10), encoded by NZ_DS499516_1_55. KEGG R01870; MetaNetX MNXR102231.
- H+ + Orotidylic acid → CO2 + UMP in the cytosol. orotidine-5'-phosphate carboxy-lyase (UMP-forming) (EC 4.1.1.23), encoded by NZ_DS499532_1_12. KEGG R00965; MetaNetX MNXR102190.
- PRPP + 5-FU → PPi + 5-Fluorouridine monophosphate in the cytosol. 5-fluorouridine monophosphate:diphosphate phospho-alpha-D-ribosyl-transferase (EC 2.4.2.10), encoded by NZ_DS499516_1_55. KEGG R08231; MetaNetX MNXR95071.